Exchange/demand reaction in Staphylococcus aureus 08BA02176
Subsystem of AGORA2 Staphylococcus aureus 08BA02176, a genome-scale metabolic model of Staphylococcus aureus 08BA02176, version 2.01. It holds 184 reactions and 109 genes.

- ATP + H2O → ADP + H+ + phosphate in the cytosol. Demand for ATP, Cytosolic, no gene assigned. MetaNetX MNXR892.
- → DNA replication in the cytosol. DNA replication, encoded by C248_RS02645 and C248_RS06260 and C248_RS00005 and C248_RS09925 and C248_RS09920 and C248_RS07540 and C248_RS06910 and C248_RS02590 and C248_RS00025 and C248_RS06345 and C248_RS00030 and unknown gene and C248_RS08720 and unknown gene and C248_RS07675 and C248_RS06915 and C248_RS08140 and C248_RS00010 and C248_RS08625 and C248_RS06145 and (C248_RS10585 or C248_RS02090) and C248_RS07670 and C248_RS08015.
- → Protein biosynthesis in the cytosol. Protein biosynthesis, encoded by C248_RS09900 and unknown gene and C248_RS02960 and unknown gene and C248_RS08615 and C248_RS06055 and C248_RS13890 and C248_RS11350 and C248_RS06295 and C248_RS03020 and C248_RS11435 and C248_RS08430 and C248_RS03010 and C248_RS06165 and C248_RS11360 and unknown gene and C248_RS00075 and C248_RS10700 and C248_RS11405 and C248_RS11420 and C248_RS11325 and C248_RS08510 and C248_RS02095 and (C248_RS06810 or C248_RS11380) and unknown gene and C248_RS08135 and C248_RS11445 and C248_RS05700 and C248_RS11425 and C248_RS05760 and C248_RS09905 and C248_RS11415 and C248_RS05755 and unknown gene and C248_RS09040 and C248_RS11430 and C248_RS03015 and C248_RS11440 and C248_RS08440 and (C248_RS02825 or C248_RS02830) and C248_RS02970 and C248_RS11410 and C248_RS06205 and C248_RS03045 and C248_RS11280 and C248_RS02085 and C248_RS02785 and C248_RS07445 and C248_RS11320 and C248_RS08355 and C248_RS11390 and C248_RS08595 and C248_RS11355 and C248_RS11330 and C248_RS03050 and C248_RS11365 and C248_RS05010 and C248_RS08815 and C248_RS08600 and C248_RS11370 and C248_RS06380 and C248_RS02680 and C248_RS00045 and (C248_RS14135 or C248_RS07960 or C248_RS06805) and C248_RS11385 and C248_RS09895 and C248_RS11310 and C248_RS11395 and C248_RS08080 and C248_RS06280 and C248_RS06470 and C248_RS03395 and C248_RS11450 and C248_RS08360 and C248_RS11400 and C248_RS11375 and C248_RS08870.
- → RNA transcription in the cytosol. RNA transcription, encoded by C248_RS00105 and C248_RS08010 and C248_RS00100 and C248_RS11315 and C248_RS13885 and unknown gene and C248_RS07460 and C248_RS06290 and C248_RS03035 and C248_RS03030 and C248_RS06435 and C248_RS06255 and unknown gene.
Boundary reactions, cytosol, leaves the system: 4-Hydroxy-benzyl alcohol; 5-deoxyribose; 5-Methylthio-D-ribose; S-Adenosyl-4-methylthio-2-oxobutanoate; Hydroquinone; Sodium; Biotin; 5-Deoxyadenosine; KDO(2)-lipid IV(A) with laurate; teichuronic acid (GlcA + GalNac, 45 repeating unit).
Boundary reactions, cytosol, both ways: 4,5-dihydroxy-2,3-pentanedione; Produced biomass; Peptidoglycan polymer (n-1 subunits); Sulfur.
Boundary reactions, extracellular space, both ways: 2-Oxobutanoate; 4-Amino-5-hydroxymethyl-2-methylpyrimidine; 5-Aminosalicylic Acid (Mesalamine); Acetate; N-Acetyl-5-Aminosalicylic Acid; Acetaldehyde; N-acetyl-D-glucosamine; N-Acetylisoniazid; N-acetylneuraminate; (R)-Acetoin; Adenine; Adenosine; Adenosylcobalamin; 2-Oxoglutarate; D-alanine; L-alanine; L-alanyl-L-aspartate; L-alanyl-L-glutamine; L-alanyl-L-glutamate; L-alanylglycine; L-alanyl-L-histidine; L-alanyl-L-leucine; L-alanyl-L-threonine; Allantoin; L-arabinose; Arbutin; L-arginine; Arsenobetaine; arsenite; arsenate; L-aspartate; Biotin; benzoate; Benzamide; calcium(2+); Cob(I)alamin; Cadmium; L-cysteinylglycine; Choline; Choline sulfate; Citrate; Chloride; Carbon dioxide; Co2+; L-Carnitine; cytosine; crotonobetaine; Cu2+; L-cysteine; Cytidine; 2-deoxyadenosine; Deoxycytidine; Gemcitabine; 2,2-Difluorodeoxyuridine; Deoxyguanosine; Diacetyl; Deoxyinosine; 2-deoxy-D-ribose; Deoxyuridine; Ethanol; formaldehyde; Fe2+; Fe3+; Ferrichrome; Folate; Formate; D-Fructose; L-Fucose 1-phosphate; D-Glucose 6-phosphate; D-Galactose; galactitol; D-Glucosamine; gamma-butyrobetaine; D-glucose; D-gluconate; L-glutamine; L-glutamate; Glycine; Glycyl-L-asparagine; Glycyl-L-aspartate; glycine betaine; Glycerol; Glycerol 3-phosphate; Gly-Cys; Glycyl-L-glutamine; Glycyl-L-glutamate; Glycylleucine; Glycyl-L-methionine; Glycylphenylalanine; Glycylproline; Glycyl-L-tyrosine; proton; Water; Hydrogen sulfide; Hg2+; L-histidine; L-isoleucine; Inosine; Isoniazid; potassium; D-lactate; L-lactate; Lactose; L-leucine; L-lysine; L-malate; Maltose; Maltohexaose; maltotriose; D-Mannose; D-Mannose 6-phosphate; methanol; D-Methionine; L-methionine; L-methionyl-L-alanine; L-methionine-R-sulfoxide; L-Methionine Sulfoxide; magnesium; Mn2+; D-Mannitol; Menaquinone 7; Menaquinone 8; Nitrous oxide; Sodium; Nicotinate; Nicotinamide; Ammonium; nickel; Nitric oxide; Nitrite; Nitrate; O2; octadecanoate (n-C18:0); Ornithine; Lead; Protoheme; hydrogenphosphate; Pimelate; (R)-Pantothenate; Diphosphate; L-proline; Putrescine; R406; R788 (Fostamatinib); D-ribose; Riboflavin; Salicin; D-glucitol; D-serine; L-serine.
Boundary reactions, extracellular space, both ways: Siroheme; sulfate; Spermidine; Succinate; Sucrose; Thiamin; Thymidine; trimethylamine; Trimethylamine N-oxide; Trehalose; uracil; Urea; Uridine; L-valine; Xanthine; Zinc.